reduced_model_S14 (LewisLabUCSD/iCHO3K): TRANSPORT, EXTRACELLULAR (part 1 of 6)
Organism: an organism or community that the file does not name
882 reactions and 188 genes.

1. Transport of 12-Hydroperoxyeicosa-5, 8, 10, 14-Tetraenoate, by FATP (12HPETATP)
   atp c10h12n5o13p3 [cytosol] + h2o [cytosol] + 12(S)-HPETE [cytosol] → proton [cytosol] + phosphate [cytosol] + adp c10h12n5o10p2 [cytosol] + 12(S)-HPETE [extracellular space]
   Genes: Slc27a1 or Slc27a4

2. Transport As Vitamin D (1A25DHVITD3te)
   1-alpha,25-dihydroxyvitamin d3 [extracellular space] → 1-alpha,25-dihydroxyvitamin d3 [cytosol]
   Genes: Scarb1 or Cd36 or Npc1l1

3. 2-Hydroxyphenylacetate Proton Symport, Cytosol (2HYOXPLCte)
   proton [cytosol] + 2-hydroxyphenylacetate [cytosol] ⇌ proton [extracellular space] + 2-hydroxyphenylacetate [extracellular space]
   Genes: Slc16a7 or Slc16a1 or Slc16a3 or Slc16a8 or Slc16a14

4. 3,4-Dihydroxyphenylethyleneglycol transport (diffusion) (34DHOXPEGt)
   3,4-dihydroxyphenylethyleneglycol [cytosol] ⇌ 3,4-dihydroxyphenylethyleneglycol [extracellular space]

5. exit of hydroxy-proline across the basolateral surface of enterocytes (4HPROLTASCT1)
   trans 4 hydroxy l proline c5h9no3 [cytosol] + sodium [extracellular space] ⇌ sodium [cytosol] + trans 4 hydroxy l proline c5h9no3 [extracellular space]
   Genes: Slc1a4

6. 4-methylpentanal transport (4MPTNLte)
   4-methylpentanal [cytosol] ⇌ 4-methylpentanal [extracellular space]

7. Transport of 7-Ketolithocholate, Active Transport (7KILTCHOLATP)
   atp c10h12n5o13p3 [cytosol] + h2o [cytosol] + 7-ketolithocholate [cytosol] → proton [cytosol] + phosphate [cytosol] + adp c10h12n5o10p2 [cytosol] + 7-ketolithocholate [extracellular space]
   Genes: Abcb11 or Abcc3 or Abcc2

8. 4-aminobutyrate reversible transport in via proton symport (ABUTt2r)
   proton [extracellular space] + 4-aminobutanoate [extracellular space] ⇌ proton [cytosol] + 4-aminobutanoate [cytosol]
   Genes: LOC100765800 or LOC100766093

9. acetone transport via proton symport (ACETONEt2)
   proton [extracellular space] + Acetone [extracellular space] ⇌ proton [cytosol] + Acetone [cytosol]
   Genes: Slc16a1 or Slc16a3 or Slc16a7

10. adenine reversible transport, cytosol (ADEt)
   adenine [extracellular space] ⇌ adenine [cytosol]
   Genes: Slc29a2 or LOC100754792

11. adenosine facilated transport in cytosol (ADNt)
   adenosine [extracellular space] ⇌ adenosine [cytosol]
   Genes: Slc29a2 or LOC100754792

12. 1-Alkyl 2-Acylglycerol 3-Phosphocholine Transport (AK2LGCHOLABCt)
   atp c10h12n5o13p3 [cytosol] + h2o [cytosol] + 1-alkyl 2-lysoglycerol 3-phosphocholine [cytosol] → proton [cytosol] + phosphate [cytosol] + adp c10h12n5o10p2 [cytosol] + 1-alkyl 2-lysoglycerol 3-phosphocholine [extracellular space]
   Genes: Abcb4 or Abca1 or Atp8b1 or Atp8b2 or Atp10a

13. aldosterone transport (ALDSTRNte)
   aldstrn c [cytosol] ⇌ aldstrn c [extracellular space]
   Genes: Abcb1

14. Aquacob(III)alamin uptake (AQCOBALt)
   aquacob(iii)alamin [extracellular space] → aquacob(iii)alamin [cytosol]
   Genes: Mtrr

15. L-arabinoase extracellular transport (ARAB_Lt)
   l-arabinose [extracellular space] ⇌ l-arabinose [cytosol]
   Genes: Slc2a1

16. fatty acid transport via diffusion (ARACHt)
   arachidic acid [extracellular space] ⇌ arachidic acid [cytosol]
   Genes: Slc27a1 or Slc27a4 or Cd36

17. B-alanine secretion via secretory vesicle (ATP driven) (BALAVECSEC)
   atp c10h12n5o13p3 [cytosol] + h2o [cytosol] + 3 beta-alanine [cytosol] → proton [cytosol] + phosphate [cytosol] + adp c10h12n5o10p2 [cytosol] + 3 beta-alanine [extracellular space]
   Genes: Slc32a1

18. BiGGEx09
   hyaluronan [extracellular space] → hyaluronan [cytosol]

19. Biotin reversible transport via proton symport (BTNt2)
   proton [extracellular space] + biotin [extracellular space] ⇌ proton [cytosol] + biotin [cytosol]
   Genes: Slc16a1

20. Biotin transport via sodium symport (BTNt3i)
   atp c10h12n5o13p3 [cytosol] + h2o [cytosol] + 2 sodium [extracellular space] + biotin [extracellular space] → proton [cytosol] + phosphate [cytosol] + adp c10h12n5o10p2 [cytosol] + 2 sodium [cytosol] + biotin [cytosol]
   Genes: Slc5a6

21. beta-Tocopherol (Vit. E) transport (BVITEt)
   beta-tocopherol [extracellular space] → beta-tocopherol [cytosol]
   Genes: Abca1 or Scarb1 or Ldlr

22. Transport of 2-Methoxyestrone, Extracellular (C05299te)
   atp c10h12n5o13p3 [cytosol] + h2o [cytosol] + 2-methoxyestrone [cytosol] → proton [cytosol] + phosphate [cytosol] + adp c10h12n5o10p2 [cytosol] + 2-methoxyestrone [extracellular space]
   Genes: Abcb1

23. Transport of 2-Methoxyestradiol-17Beta, Extracellular (C05302te)
   atp c10h12n5o13p3 [cytosol] + h2o [cytosol] + 2-methoxyestradiol-17beta [cytosol] → proton [cytosol] + phosphate [cytosol] + adp c10h12n5o10p2 [cytosol] + 2-methoxyestradiol-17beta [extracellular space]
   Genes: Abcb1

24. cAMP transport (ATP-dependent) (CAMPt)
   atp c10h12n5o13p3 [cytosol] + h2o [cytosol] + camp c10h11n5o6p [cytosol] → proton [cytosol] + phosphate [cytosol] + adp c10h12n5o10p2 [cytosol] + camp c10h11n5o6p [extracellular space]
   Genes: Abcc4 or Abcc5

25. Transport (ATP-Dependent) into Extracellular Space (CE1447te)
   atp c10h12n5o13p3 [cytosol] + h2o [cytosol] + 11-Dehydro-thromboxane B2 [cytosol] → proton [cytosol] + phosphate [cytosol] + adp c10h12n5o10p2 [cytosol] + 11-Dehydro-thromboxane B2 [extracellular space]
   Genes: Abcc4 or Abcc1

26. Transport of 5Alpha-Androstane-3Alpha, 17Beta-Diol, Extracellular (CE2209te)
   atp c10h12n5o13p3 [cytosol] + h2o [cytosol] + 5alpha-androstane-3alpha,17beta-diol [cytosol] → proton [cytosol] + phosphate [cytosol] + adp c10h12n5o10p2 [cytosol] + 5alpha-androstane-3alpha,17beta-diol [extracellular space]
   Genes: Abcb1

27. Transport of 11-Cis-Eicosenoate, Active (CE2510ABCt)
   atp c10h12n5o13p3 [cytosol] + h2o [cytosol] + 11-cis-eicosenoate [extracellular space] → proton [cytosol] + phosphate [cytosol] + adp c10h12n5o10p2 [cytosol] + 11-cis-eicosenoate [cytosol]
   Genes: Slc27a1 or Slc27a2 or Slc27a3 or Slc27a4 or Slc27a5 or Slc27a6

28. HMR 0292 (HMR_0292)
   11-cis-eicosenoate [extracellular space] ⇌ 11-cis-eicosenoate [cytosol]
   Genes: Slc27a6 or Fabp3 or Slc27a1 or Cd36 or Slc27a3 or LOC100754451 or Fabp1 or Fabp7 or Fabp5 or Slc27a4 or Fabp6 or Fabp4 or Fabp12 or Fabp9

29. Transport by Ent1/Ent2 into Extracellular Space (CE2705t)
   7,8-dihydrobiopterin [extracellular space] ⇌ 7,8-dihydrobiopterin [cytosol]
   Genes: Slc29a2 or LOC100754792

30. Transport of 5-S-Glutathionyl-Dopamine (CE5025t)
   atp c10h12n5o13p3 [cytosol] + h2o [cytosol] + 5-s-glutathionyl-dopamine [cytosol] → proton [cytosol] + phosphate [cytosol] + adp c10h12n5o10p2 [cytosol] + 5-s-glutathionyl-dopamine [extracellular space]
   Genes: Ralbp1 or Abcc1

31. Transport of 5-S-Glutathionyl-L-Dopa (CE5026t)
   atp c10h12n5o13p3 [cytosol] + h2o [cytosol] + 5-s-glutathionyl-l-dopa [cytosol] → proton [cytosol] + phosphate [cytosol] + adp c10h12n5o10p2 [cytosol] + 5-s-glutathionyl-l-dopa [extracellular space]
   Genes: Ralbp1 or Abcc1

32. Transport (ATP-Dependent) into Extracellular Space (CE7085te)
   atp c10h12n5o13p3 [cytosol] + h2o [cytosol] + 5-hepe; 5-hydroxyeicosapentaenoate [cytosol] → proton [cytosol] + phosphate [cytosol] + adp c10h12n5o10p2 [cytosol] + (+-)-5-hydroxy-6e,8z,11z,14z,17z-eicosapentaenoic acid [extracellular space]
   Genes: Abcc4 or Abcc1

33. Transport (ATP-Dependent) into Extracellular Space (CE7090te)
   atp c10h12n5o13p3 [cytosol] + h2o [cytosol] + 18r-hepe [cytosol] → proton [cytosol] + phosphate [cytosol] + adp c10h12n5o10p2 [cytosol] + 18r-hydroxy-5z,8z,11z,14z,16e-eicosapentaenoic acid [extracellular space]
   Genes: Abcc4 or Abcc1

34. Transport (ATP-Dependent) into Extracellular Space (CE7096te)
   atp c10h12n5o13p3 [cytosol] + h2o [cytosol] + 5,15-dihete [cytosol] → proton [cytosol] + phosphate [cytosol] + adp c10h12n5o10p2 [cytosol] + 5,15-dihete [extracellular space]
   Genes: Abcc4 or Abcc1

35. cGMP transport (ATP-dependent) (CGMPt)
   atp c10h12n5o13p3 [cytosol] + h2o [cytosol] + 3',5'-cyclic gmp [cytosol] → proton [cytosol] + phosphate [cytosol] + adp c10h12n5o10p2 [cytosol] + 3',5'-cyclic gmp [extracellular space]
   Genes: Abcc4 or Abcc5

36. ABC bile acid transporter (CHOLATEt3)
   atp c10h12n5o13p3 [cytosol] + h2o [cytosol] + cholate c [cytosol] → proton [cytosol] + phosphate [cytosol] + adp c10h12n5o10p2 [cytosol] + cholate c [extracellular space]
   Genes: Abcc3 or Abcb11

37. hydrolysis of cholesterol ester by cholesterol esterase (CHOLESTle), EC 3.1.1.13
   h2o + cholesterol ester → proton + chsterol c + rtotal c  (extracellular space)
   Genes: Lipa

38. Choline uniport (CHOLtu)
   proton [cytosol] + choline c5h14no [extracellular space] ⇌ proton [extracellular space] + choline c5h14no [cytosol]
   Genes: Slc22a2 or Slc44a2

39. citrate transport via sodium symport (CITt4_4)
   4 sodium [extracellular space] + citrate [extracellular space] ⇌ citrate [cytosol] + 4 sodium [cytosol]
   Genes: Slc13a5

40. CO2 transporter via diffusion (CO2t)
   co2 [extracellular space] ⇌ co2 [cytosol]
   Genes: Aqp1

41. Transport of q10 (Coqe)
   ubiquinone-10 [extracellular space] ⇌ ubiquinone-10 [cytosol]

42. CO transporter via diffusion (COt)
   carbon monoxide [cytosol] ⇌ carbon monoxide [extracellular space]

43. xenobiotic transport (COUMARINte)
   coumarin; 2h-1-benzopyran-2-one [extracellular space] ⇌ coumarin; 2h-1-benzopyran-2-one [cytosol]
   Genes: Slco3a1

44. cytosine transport via facilated diffusion (CSNt)
   cytosine [extracellular space] ⇌ cytosine [cytosol]
   Genes: Slc29a2

45. chondroitin sulfate A transport, golgi to extracellular (CSPG_At)
   chondroitin sulfate a (galnac4s-glca) proteoglycan [Golgi apparatus] → chondroitin sulfate a (galnac4s-glca) proteoglycan [extracellular space]

46. chondroitin sulfate B transport, golgi to extracellular (CSPG_Bt)
   chondroitin sulfate b / dermatan sulfate (idoa2s-galnac4s) proteoglycan [Golgi apparatus] → chondroitin sulfate b / dermatan sulfate (idoa2s-galnac4s) proteoglycan [extracellular space]

47. chondroitin sulfate C transport, golgi to extracellular (CSPG_Ct)
   chondroitin sulfate c (galnac6s-glca) proteoglycan [Golgi apparatus] → chondroitin sulfate c (galnac6s-glca) proteoglycan [extracellular space]

48. chondroitin sulfate D transport, golgi to extracellular (CSPG_Dt)
   chondroitin sulfate d (glcnac6s-glca2s) proteoglycan [Golgi apparatus] → chondroitin sulfate d (glcnac6s-glca2s) proteoglycan [extracellular space]

49. chondroitin sulfate E transport, golgi to extracellular (CSPG_Et)
   chondroitin sulfate e (galnac4,6dis-glca) proteoglycan [Golgi apparatus] → chondroitin sulfate e (galnac4,6dis-glca) proteoglycan [extracellular space]

50. Cyanide transport via diffusion (extracellular to cytosol) (CYANt)
   hydrogen cyanide [extracellular space] ⇌ hydrogen cyanide [cytosol]

51. cytidine facilated transport in cytosol (CYTDt)
   cytidine [extracellular space] ⇌ cytidine [cytosol]
   Genes: Slc29a2 or LOC100754792

52. deoxyadenosine transport via diffusion (DADNt4)
   deoxyadenosine [extracellular space] ⇌ deoxyadenosine [cytosol]
   Genes: Slc29a2

53. deoxycytidine transport via diffusion (DCYTt)
   deoxycytidine [extracellular space] ⇌ deoxycytidine [cytosol]
   Genes: Slc29a2

54. deoyguanosine transport via diffusion (DGSNt)
   deoxyguanosine [extracellular space] ⇌ deoxyguanosine [cytosol]
   Genes: Slc29a2

55. deoxyinosine transport via diffusion (DINt)
   deoxyinosine [extracellular space] ⇌ deoxyinosine [cytosol]
   Genes: Slc29a2

56. D-lactate transport via proton symport (D_LACt2)
   proton [extracellular space] + (r)-lactate [extracellular space] ⇌ proton [cytosol] + (r)-lactate [cytosol]
   Genes: Slc16a7 or Slc16a8 or Slc16a1 or Slc16a3

57. 2,6 dimethylheptanoyl carnitine transport (DMHPTCRNte)
   2,6 dimethylheptanoyl carnitine [cytosol] ⇌ 2,6 dimethylheptanoyl carnitine [extracellular space]

58. fatty acid transport via diffusion (DOCO13ACtr)
   13z)-13-docosenoic acid [extracellular space] ⇌ 13z)-13-docosenoic acid [cytosol]
   Genes: Slc27a1 or Slc27a2 or Slc27a3 or Slc27a4 or Slc27a5 or Slc27a6

59. Dopamine 3-O-Glucuronide Transport (DOPA3GLCURt)
   atp c10h12n5o13p3 [cytosol] + h2o [cytosol] + dopamine-3-o-glucuronide [cytosol] → proton [cytosol] + phosphate [cytosol] + adp c10h12n5o10p2 [cytosol] + dopamine-3-o-glucuronide [extracellular space]
   Genes: Abcc1 or Abcc10

60. Dopamine 4-O-Glucuronide Transport (DOPA4GLCURt)
   atp c10h12n5o13p3 [cytosol] + h2o [cytosol] + dopamine-4-o-glucuronide [cytosol] → proton [cytosol] + phosphate [cytosol] + adp c10h12n5o10p2 [cytosol] + dopamine-4-o-glucuronide [extracellular space]
   Genes: Abcc1 or Abcc10

61. deoxyuridine transport via diffusion (DURIt)
   deoxyuridine [extracellular space] ⇌ deoxyuridine [cytosol]
   Genes: Slc29a2

62. EDRxns036
   (5z,9e,14z)-(8xi,11r,12s)-11,12-epoxy-8-hydroxyicosa-5,9,14-trienoate [cytosol] ⇌ (5z,9e,14z)-(8xi,11r,12s)-11,12-epoxy-8-hydroxyicosa-5,9,14-trienoate [extracellular space]
   Genes: Slc27a1

63. estrone 3-sulfate transport via bicarbonate countertransport (ESTRONESt)
   bicarbonate [cytosol] + estrone 3-sulfate [extracellular space] ⇌ bicarbonate [extracellular space] + estrone 3-sulfate [cytosol]
   Genes: LOC100771487 or Slco1b3 or LOC100771780 or Slco4c1 or Slco2b1 or Slco1c1 or Slco3a1 or Slco4a1

64. Cholic acid 3-sulfate transport via bicarbonate countertransport (CA3St)
   bicarbonate [cytosol] + cholic acid 3-sulfate [extracellular space] ⇌ bicarbonate [extracellular space] + cholic acid 3-sulfate [cytosol]
   Genes: Slco1b3

65. Cholic acid 3-sulfate ABC bile acid transporter (CA3Sabc)
   atp c10h12n5o13p3 [cytosol] + h2o [cytosol] + cholic acid 3-sulfate [cytosol] → proton [cytosol] + phosphate [cytosol] + adp c10h12n5o10p2 [cytosol] + cholic acid 3-sulfate [extracellular space]
   Genes: Abcc3 or Abcc4 or Abcc2 or Abcg2

66. Deoxycholic acid 3-sulfate transport via bicarbonate countertransport (DCA3St)
   bicarbonate [cytosol] + deoxycholic acid 3-sulfate [extracellular space] ⇌ bicarbonate [extracellular space] + deoxycholic acid 3-sulfate [cytosol]
   Genes: Slco1b3

67. Deoxycholic acid 3-sulfate ABC bile acid transporter (DCA3Sabc)
   atp c10h12n5o13p3 [cytosol] + h2o [cytosol] + deoxycholic acid 3-sulfate [cytosol] → proton [cytosol] + phosphate [cytosol] + adp c10h12n5o10p2 [cytosol] + deoxycholic acid 3-sulfate [extracellular space]
   Genes: Abcc3 or Abcc4 or Abcc2 or Abcg2

68. estradiol glucuronide transport via bicarbonate countertransport (ESTRADIOLGLCt)
   bicarbonate [cytosol] + 17beta-estradiol 3-glucosiduronic acid [extracellular space] ⇌ bicarbonate [extracellular space] + 17beta-estradiol 3-glucosiduronic acid [cytosol]
   Genes: Slco1b3 or Slco4a1 or Slco1c1

69. 17-beta-D-glucuronide transport (ATP-dependent) (ESTRADIOLGLCt2)
   atp c10h12n5o13p3 [cytosol] + h2o [cytosol] + 17beta-estradiol 3-glucosiduronic acid [cytosol] → proton [cytosol] + phosphate [cytosol] + adp c10h12n5o10p2 [cytosol] + 17beta-estradiol 3-glucosiduronic acid [extracellular space]
   Genes: Abcc4 or Abcc1 or Abcc2 or Abcc3

70. Glycocholic acid 3-sulfate transport via bicarbonate countertransport (GCA3St)
   bicarbonate [cytosol] + glycocholic acid 3-sulfate [extracellular space] ⇌ bicarbonate [extracellular space] + glycocholic acid 3-sulfate [cytosol]
   Genes: Slco1b3

71. Glycocholic acid 3-sulfate ABC bile acid transporter (GCA3Sabc)
   atp c10h12n5o13p3 [cytosol] + h2o [cytosol] + glycocholic acid 3-sulfate [cytosol] → proton [cytosol] + phosphate [cytosol] + adp c10h12n5o10p2 [cytosol] + glycocholic acid 3-sulfate [extracellular space]
   Genes: Abcc3 or Abcc4 or Abcc2 or Abcg2

72. Glycochenodeoxycholic acid 3-sulfate via bicarbonate countertransport (GCDCA3St)
   bicarbonate [cytosol] + glycochenodeoxycholic acid 3-sulfate [extracellular space] ⇌ bicarbonate [extracellular space] + glycochenodeoxycholic acid 3-sulfate [cytosol]
   Genes: Slco1b3

73. Glycochenodeoxycholic acid 3-sulfate ABC bile acid transporter (GCDCA3Sabc)
   atp c10h12n5o13p3 [cytosol] + h2o [cytosol] + glycochenodeoxycholic acid 3-sulfate [cytosol] → proton [cytosol] + phosphate [cytosol] + adp c10h12n5o10p2 [cytosol] + glycochenodeoxycholic acid 3-sulfate [extracellular space]
   Genes: Abcc3 or Abcc4 or Abcc2 or Abcg2

74. Glycodeoxycholic acid 3-sulfate via bicarbonate countertransport (GDCA3St)
   bicarbonate [cytosol] + glycodeoxycholic acid 3-sulfate [extracellular space] ⇌ bicarbonate [extracellular space] + glycodeoxycholic acid 3-sulfate [cytosol]
   Genes: Slco1b3

75. Glycodeoxycholic acid 3-sulfate ABC bile acid transporter (GDCA3Sabc)
   atp c10h12n5o13p3 [cytosol] + h2o [cytosol] + glycodeoxycholic acid 3-sulfate [cytosol] → proton [cytosol] + phosphate [cytosol] + adp c10h12n5o10p2 [cytosol] + glycodeoxycholic acid 3-sulfate [extracellular space]
   Genes: Abcc3 or Abcc4 or Abcc2 or Abcg2

76. Glycoursodeoxycholic acid 3-sulfate via bicarbonate countertransport (GUDCA3St)
   bicarbonate [cytosol] + glycoursodeoxycholic acid 3-sulfate [extracellular space] ⇌ bicarbonate [extracellular space] + glycoursodeoxycholic acid 3-sulfate [cytosol]
   Genes: Slco1b3

77. Glycoursodeoxycholic acid 3-sulfate ABC bile acid transporter (GUDCA3Sabc)
   atp c10h12n5o13p3 [cytosol] + h2o [cytosol] + glycoursodeoxycholic acid 3-sulfate [cytosol] → proton [cytosol] + phosphate [cytosol] + adp c10h12n5o10p2 [cytosol] + glycoursodeoxycholic acid 3-sulfate [extracellular space]
   Genes: Abcc3 or Abcc4 or Abcc2 or Abcg2

78. Lithocholic acid 3-sulfate transport via bicarbonate countertransport (LCA3St)
   bicarbonate [cytosol] + lithocholic acid 3-sulfate [extracellular space] ⇌ bicarbonate [extracellular space] + lithocholic acid 3-sulfate [cytosol]
   Genes: Slco1b3

79. prostaglandin transport via bicarbonate countertransport (PROSTGE1t)
   bicarbonate [cytosol] + prostaglandin e1 [extracellular space] ⇌ bicarbonate [extracellular space] + prostaglandin e1 [cytosol]
   Genes: Slco3a1 or Slco2a1

80. prostaglandin transport via bicarbonate countertransport (PROSTGE2t)
   bicarbonate [cytosol] + prostaglandin e2 [extracellular space] ⇌ bicarbonate [extracellular space] + prostaglandin e2 [cytosol]
   Genes: LOC100771487 or LOC100771780 or Slco1b3 or Slco4a1 or Slco2b1 or Slco3a1 or Slco2a1

81. Taurocholic acid 3-sulfate transport via bicarbonate countertransport (TCA3St)
   bicarbonate [cytosol] + taurocholic acid 3-sulfate [extracellular space] ⇌ bicarbonate [extracellular space] + taurocholic acid 3-sulfate [cytosol]
   Genes: Slco1b3

82. Taurochenodeoxycholic acid 3-sulfate transport via bicarbonate countertransport (TCDCA3St)
   bicarbonate [cytosol] + taurochenodeoxycholic acid 3-sulfate [extracellular space] ⇌ bicarbonate [extracellular space] + taurochenodeoxycholic acid 3-sulfate [cytosol]
   Genes: Slco1b3

83. taurocholate transport via bicarbonate countertransport (TCHOLAt)
   bicarbonate [cytosol] + taurocholic acid c26h45no7s [extracellular space] ⇌ bicarbonate [extracellular space] + taurocholic acid c26h45no7s [cytosol]
   Genes: LOC100771487 or LOC100771780 or Slco1b3 or Slco2b1 or Slco4a1

84. Taurodeoxycholic acid 3-sulfate transport via bicarbonate countertransport (TDCA3St)
   bicarbonate [cytosol] + taurodeoxycholic acid 3-sulfate [extracellular space] ⇌ bicarbonate [extracellular space] + taurodeoxycholic acid 3-sulfate [cytosol]
   Genes: Slco1b3

85. T4 transport via bicarbonate countertransport (THYOXt)
   bicarbonate [cytosol] + l-thyroxine [extracellular space] ⇌ bicarbonate [extracellular space] + l-thyroxine [cytosol]
   Genes: LOC100771487 or LOC100771780 or Slco1b3 or Slco1c1 or Slco2b1 or Slco4a1

86. T3 transport via bicarbonate countertransport (TRIODTHYt)
   bicarbonate [cytosol] + triiodothyronine [extracellular space] ⇌ bicarbonate [extracellular space] + triiodothyronine [cytosol]
   Genes: LOC100771487 or LOC100771780 or Slco1b3 or Slco4a1 or Slco4c1 or Slco1c1

87. Tauroursodeoxycholic acid 3-sulfate transport via bicarbonate countertransport (TUDCA3St)
   bicarbonate [cytosol] + tauroursodeoxycholic acid 3-sulfate [extracellular space] ⇌ bicarbonate [extracellular space] + tauroursodeoxycholic acid 3-sulfate [cytosol]
   Genes: Slco1b3

88. Ursodeoxycholic acid 3-sulfate transport via bicarbonate countertransport (UDCA3St)
   bicarbonate [cytosol] + ursodeoxycholic acid 3-sulfate [extracellular space] ⇌ bicarbonate [extracellular space] + ursodeoxycholic acid 3-sulfate [cytosol]
   Genes: Slco1b3

89. Resistance-Nodulation-Cell Division (RND) TCDB:2.A.60.1.14 (r2176)
   bicarbonate [cytosol] + ursodeoxycholate [extracellular space] + s-glutathionyl-2-4-dinitrobenzene [cytosol] ⇌ bicarbonate [extracellular space] + ursodeoxycholate [cytosol] + s-glutathionyl-2-4-dinitrobenzene [extracellular space]
   Genes: LOC100771780

90. Transport of Bile Acid, Ursodeoxycholate, Active Transport (HC02194te)
   atp c10h12n5o13p3 [cytosol] + h2o [cytosol] + ursodeoxycholate [cytosol] → proton [cytosol] + phosphate [cytosol] + adp c10h12n5o10p2 [cytosol] + ursodeoxycholate [extracellular space]
   Genes: Abcc3 or Abcb11 or Abcc2 or Abcc4

91. Ursodeoxycholic acid transport via sodium cotransport (UDCHOLt2)
   2 sodium [extracellular space] + ursodeoxycholate [extracellular space] → 2 sodium [cytosol] + ursodeoxycholate [cytosol]
   Genes: Slc10a1 or Slc10a2

92. Resistance-Nodulation-Cell Division (RND) TCDB:2.A.60.1.14 (r2177)
   bicarbonate [cytosol] + s-glutathionyl-ethacrynic-acid [cytosol] + ursodeoxycholate [extracellular space] ⇌ bicarbonate [extracellular space] + s-glutathionyl-ethacrynic-acid [extracellular space] + ursodeoxycholate [cytosol]
   Genes: LOC100771780

93. Resistance-Nodulation-Cell Division (RND) TCDB:2.A.60.1.5 (r2233)
   bicarbonate [cytosol] + glutathionyl-leuc4 [cytosol] + leukotriene d4 er [extracellular space] ⇌ bicarbonate [extracellular space] + glutathionyl-leuc4 [extracellular space] + leukotriene d4 er [cytosol]
   Genes: Slco1b3

94. Ursodeoxycholic acid 3-sulfate ABC bile acid transporter (UDCA3Sabc)
   atp c10h12n5o13p3 [cytosol] + h2o [cytosol] + ursodeoxycholic acid 3-sulfate [cytosol] → proton [cytosol] + phosphate [cytosol] + adp c10h12n5o10p2 [cytosol] + ursodeoxycholic acid 3-sulfate [extracellular space]
   Genes: Abcc3 or Abcc4 or Abcc2 or Abcg2

95. Tauroursodeoxycholic acid 3-sulfate ABC bile acid transporter (TUDCA3Sabc)
   atp c10h12n5o13p3 [cytosol] + h2o [cytosol] + tauroursodeoxycholic acid 3-sulfate [cytosol] → proton [cytosol] + phosphate [cytosol] + adp c10h12n5o10p2 [cytosol] + tauroursodeoxycholic acid 3-sulfate [extracellular space]
   Genes: Abcc3 or Abcc4 or Abcc2 or Abcg2

96. Taurodeoxycholic acid 3-sulfate ABC bile acid transporter (TDCA3Sabc)
   atp c10h12n5o13p3 [cytosol] + h2o [cytosol] + taurodeoxycholic acid 3-sulfate [cytosol] → proton [cytosol] + phosphate [cytosol] + adp c10h12n5o10p2 [cytosol] + taurodeoxycholic acid 3-sulfate [extracellular space]
   Genes: Abcc3 or Abcc4 or Abcc2 or Abcg2

97. Taurochenodeoxycholic acid 3-sulfate ABC bile acid transporter (TCDCA3Sabc)
   atp c10h12n5o13p3 [cytosol] + h2o [cytosol] + taurochenodeoxycholic acid 3-sulfate [cytosol] → proton [cytosol] + phosphate [cytosol] + adp c10h12n5o10p2 [cytosol] + taurochenodeoxycholic acid 3-sulfate [extracellular space]
   Genes: Abcc3 or Abcc4 or Abcc2 or Abcg2

98. Taurocholic acid 3-sulfate ABC bile acid transporter (TCA3Sabc)
   atp c10h12n5o13p3 [cytosol] + h2o [cytosol] + taurocholic acid 3-sulfate [cytosol] → proton [cytosol] + phosphate [cytosol] + adp c10h12n5o10p2 [cytosol] + taurocholic acid 3-sulfate [extracellular space]
   Genes: Abcc3 or Abcc4 or Abcc2 or Abcg2

99. prostaglandine E2 transport (ATP-dependent) (PROSTGE2t3)
   atp c10h12n5o13p3 [cytosol] + h2o [cytosol] + prostaglandin e2 [cytosol] → proton [cytosol] + phosphate [cytosol] + adp c10h12n5o10p2 [cytosol] + prostaglandin e2 [extracellular space]
   Genes: Abcc4

100. prostaglandine E1 transport (ATP-dependent) (PROSTGE1t3)
   atp c10h12n5o13p3 [cytosol] + h2o [cytosol] + prostaglandin e1 [cytosol] → proton [cytosol] + phosphate [cytosol] + adp c10h12n5o10p2 [cytosol] + prostaglandin e1 [extracellular space]
   Genes: Abcc4

101. Lithocholic acid 3-sulfate ABC bile acid transporter (LCA3Sabc)
   atp c10h12n5o13p3 [cytosol] + h2o [cytosol] + lithocholic acid 3-sulfate [cytosol] → proton [cytosol] + phosphate [cytosol] + adp c10h12n5o10p2 [cytosol] + lithocholic acid 3-sulfate [extracellular space]
   Genes: Abcc3 or Abcc4 or Abcc2 or Abcg2

102. Estrone-Sulphate Transport by ABCa8 (ESTRSABCtc)
   atp c10h12n5o13p3 [cytosol] + h2o [cytosol] + estrone 3-sulfate [extracellular space] → proton [cytosol] + phosphate [cytosol] + adp c10h12n5o10p2 [cytosol] + estrone 3-sulfate [cytosol]
   Genes: LOC100773221

103. ethanol reversible transport (ETOHt)
   ethanol [extracellular space] ⇌ ethanol [cytosol]

104. fatty acid electroneutral transport (FATP1t)
   sodium [cytosol] + hexadecanoate (n-c16:0) [cytosol] ⇌ sodium [extracellular space] + hexadecanoate (n-c16:0) [extracellular space]
   Genes: Slc27a3 or Slc27a4 or Slc27a1 or Slc27a2 or Slc27a5 or Slc27a6

105. fatty acid electroneutral transport (FATP2t)
   sodium [cytosol] + octadecenoate (n-c18:1) [cytosol] ⇌ sodium [extracellular space] + octadecenoate (n-c18:1) [extracellular space]
   Genes: Slc27a3 or Slc27a4 or Slc27a1 or Slc27a2 or Slc27a5 or Slc27a6

106. fatty acid electroneutral transport (FATP3t)
   sodium [cytosol] + octadecanoate (n-c18:0) [cytosol] ⇌ sodium [extracellular space] + octadecanoate (n-c18:0) [extracellular space]
   Genes: Slc27a3 or Slc27a4 or Slc27a1 or Slc27a2 or Slc27a5 or Slc27a6

107. fatty acid electroneutral transport (FATP6t)
   sodium [cytosol] + adrenic acid [cytosol] ⇌ sodium [extracellular space] + adrenic acid [extracellular space]
   Genes: Slc27a3 or Slc27a4 or Slc27a1 or Slc27a2 or Slc27a5 or Slc27a6

108. fatty acid electroneutral transport (FATP7t)
   sodium [cytosol] + cervonic acid, c22:6 n-3 [cytosol] ⇌ sodium [extracellular space] + cervonic acid, c22:6 n-3 [extracellular space]
   Genes: Slc27a3 or Slc27a4 or Slc27a1 or Slc27a2 or Slc27a5 or Slc27a6

109. fatty acid electroneutral transport (FATP8t)
   sodium [cytosol] + lignoceric acid [cytosol] ⇌ sodium [extracellular space] + lignoceric acid [extracellular space]
   Genes: Slc27a3 or Slc27a4 or Slc27a1 or Slc27a2 or Slc27a5 or Slc27a6

110. FMNALKPle
   h2o + fmn c17h19n4o9p → phosphate + riboflavin c17h20n4o6  (extracellular space)
   Genes: Acp1 or LOC100751774

111. riboflavin transport (ATP dependent) (RIBFLVt3)
   atp c10h12n5o13p3 [cytosol] + h2o [cytosol] + riboflavin c17h20n4o6 [extracellular space] → proton [cytosol] + phosphate [cytosol] + adp c10h12n5o10p2 [cytosol] + riboflavin c17h20n4o6 [cytosol]
   Genes: Slc52a3

112. riboflavin transport inout via proton symport (RIBFLVt6)
   proton [extracellular space] + riboflavin c17h20n4o6 [extracellular space] → proton [cytosol] + riboflavin c17h20n4o6 [cytosol]
   Genes: Slc52a2 or Slc52a3

113. blood group intracellular transport (FUCFUCFUCGALACGLC13GALACGLCGAL14ACGLCGALGLUSIDEte)
   (gal)4 (glc)1 (glcnac)3 (lfuc)3 (cer)1 (13 - 14) [extracellular space] ⇌ (gal)4 (glc)1 (glcnac)3 (lfuc)3 (cer)1 (13 - 14) [cytosol]

114. galacglcgalgbside hs transport (GALACGLCGALGBSIDEte)
   gal-glcnac-gal globoside [cytosol] ⇌ gal-glcnac-gal globoside [extracellular space]

115. blood group intracellular transport (GALFUCGALACGLCGAL14ACGLCGALGLUSIDEte)
   (gal)4 (glc)1 (glcnac)2 (lfuc)1 (cer)1 (14) [extracellular space] ⇌ (gal)4 (glc)1 (glcnac)2 (lfuc)1 (cer)1 (14) [cytosol]

116. Transport of Galactitol (GALTt)
   galactitol [cytosol] ⇌ galactitol [extracellular space]

117. glucosamine transport (uniport) (GAMt1r)
   d-glucosamine [extracellular space] ⇌ d-glucosamine [cytosol]
   Genes: Slc2a1 or Slc2a2 or Slc2a4

118. glucose transport in via proton symport, cytosolic (GLCt2r)
   proton [extracellular space] + d-glucose [extracellular space] ⇌ proton [cytosol] + d-glucose [cytosol]
   Genes: LOC100750542

119. Betaine transport (sodium symport) (1:1) (GLYBt4_2_r)
   sodium [extracellular space] + glycine betaine [extracellular space] ⇌ glycine betaine [cytosol] + sodium [cytosol]
   Genes: LOC100755796

120. L-glycerate export (GLYC_St)
   (s)-glycerate [cytosol] → (s)-glycerate [extracellular space]

121. guanosine facilated transport in cytosol (GSNt)
   guanosine [extracellular space] ⇌ guanosine [cytosol]
   Genes: Slc29a2 or LOC100754792

122. Guanine transport (GUAt)
   guanine [extracellular space] ⇌ guanine [cytosol]
   Genes: Slc29a2 or LOC100754792

123. xenobiotic transport (HCOUMARINte)
   umbelliferone; 7-hydroxy-2h-1-benzopyran-2-one [extracellular space] ⇌ umbelliferone; 7-hydroxy-2h-1-benzopyran-2-one [cytosol]

124. HMR 0261 (HMR_0261)
   atp c10h12n5o13p3 [cytosol] + h2o [cytosol] + vaccenic acid [cytosol] → proton [cytosol] + phosphate [cytosol] + adp c10h12n5o10p2 [cytosol] + vaccenic acid [extracellular space]
   Genes: Abca1

125. HMR 0317 (HMR_0317)
   atp c10h12n5o13p3 [cytosol] + h2o [cytosol] + behenate, docosanoate [cytosol] → proton [cytosol] + phosphate [cytosol] + adp c10h12n5o10p2 [cytosol] + behenate, docosanoate [extracellular space]
   Genes: Abca1

126. HMR 0415 (HMR_0415)
   atp c10h12n5o13p3 [cytosol] + h2o [cytosol] + adrenic acid [cytosol] → proton [cytosol] + phosphate [cytosol] + adp c10h12n5o10p2 [cytosol] + adrenic acid [extracellular space]
   Genes: Abca1

127. HMR 0770 (HMR_0770)
   d-glucosyl-n-acylsphingosine [cytosol] ⇌ d-glucosyl-n-acylsphingosine [extracellular space]
   Genes: Gltp

128. HMR 6989 (HMR_6989)
   sodium [extracellular space] + iodide [extracellular space] → iodide [cytosol] + sodium [cytosol]
   Genes: Slc5a5

129. HMR 9191 (HMR_9191)
   d-serine [extracellular space] → d-serine [cytosol]
   Genes: Slc7a10 or Slc3a2

130. heparan sulfate transport, golgi to extracellular (HSPGt)
   heparan sulfate proteoglycan [Golgi apparatus] → heparan sulfate proteoglycan [extracellular space]

131. Hypoxanthine transport (HYXNt)
   hypoxanthine [extracellular space] ⇌ hypoxanthine [cytosol]
   Genes: Slc29a2 or LOC100754792

132. L-iduronate transport, extracellular (IDOURte)
   l-iduronate [extracellular space] ⇌ l-iduronate [cytosol]

133. Transport of Indole-3-Acetate (IND3ACt)
   indole 3 acetate c10h8no2 [cytosol] ⇌ indole 3 acetate c10h8no2 [extracellular space]

134. Inosine transport (diffusion) (INSt)
   inosine [extracellular space] ⇌ inosine [cytosol]
   Genes: Slc29a2 or LOC100754792

135. keratan sulfate II (core2) transport, golgi to extracellular (KSII_CORE2t)
   keratan sulfate ii (core 2-linked) [Golgi apparatus] → keratan sulfate ii (core 2-linked) [extracellular space]

136. keratan sulfate II (core4) transport, golgi to extracellular (KSII_CORE4t)
   keratan sulfate ii (core 4-linked) [Golgi apparatus] → keratan sulfate ii (core 4-linked) [extracellular space]

137. lactose transport from Golgi to extracellular (via vesicle) (LCTStg)
   lactose c12h22o11 [Golgi apparatus] → lactose c12h22o11 [extracellular space]

138. leukotriene B4 transport (LEUKTRB4t)
   atp c10h12n5o13p3 [cytosol] + h2o [cytosol] + leukotriene b4(1-) [extracellular space] ⇌ proton [cytosol] + phosphate [cytosol] + adp c10h12n5o10p2 [cytosol] + 5,12-dihydroxy-6,8,10,14-eicosatetraenoic acid [cytosol]
   Genes: Abcc4

139. Transport of L-Kynurenine (LKYNRtr)
   l-kynurenine [extracellular space] ⇌ l-kynurenine [cytosol]
   Genes: Slc43a1 or Slc43a2

140. lysophosphatidylcholine transport (LPCHOLt)
   lysophosphatidylcholine [extracellular space] ⇌ lysophosphatidylcholine [cytosol]
   Genes: Mfsd2a or Mfsd2b

141. Transport of 1-Alkyl 2-Acteylglycerol 3-Phosphocholine (PAFABCt)
   atp c10h12n5o13p3 [cytosol] + h2o [cytosol] + 1-alkyl 2-acteylglycerol 3-phosphocholine [cytosol] → proton [cytosol] + phosphate [cytosol] + adp c10h12n5o10p2 [cytosol] + 1-alkyl 2-acteylglycerol 3-phosphocholine [extracellular space]
   Genes: Abcb4 or Abca1 or Atp8b1 or Atp8b2 or Atp10a

142. phosphatidylcholine transporter (PCt)
   atp c10h12n5o13p3 [cytosol] + h2o [cytosol] + phosphatidylcholine [cytosol] → proton [cytosol] + phosphate [cytosol] + adp c10h12n5o10p2 [cytosol] + phosphatidylcholine [extracellular space]
   Genes: Abcb4

143. Phosphatidylglycerol Transport by ABCa3 (PGLYCABCte)
   atp c10h12n5o13p3 [cytosol] + h2o [cytosol] + phosphatidylglycerol(1-) [cytosol] → proton [cytosol] + phosphate [cytosol] + adp c10h12n5o10p2 [cytosol] + phosphatidylglycerol(1-) [extracellular space]
   Genes: Abca3

144. Transport of Phenylpyruvate via Proton Symport (PHPYRte)
   proton [extracellular space] + keto-phenylpyruvate [extracellular space] ⇌ proton [cytosol] + phenylpyruvate [cytosol]
   Genes: Slc16a1 or Slc16a7 or Slc16a3

145. fatty acid transport via diffusion (PHYTt)
   phytanic acid [extracellular space] ⇌ phytanic acid [cytosol]

146. phosphate transport in/out via Na+ symporter (PIt8)
   1.5 sodium [extracellular space] + phosphate [extracellular space] ⇌ phosphate [cytosol] + 1.5 sodium [cytosol]
   Genes: Slc20a1 or Slc20a2

147. phosphate transport in/out via two Na+ symporter (PIt9)
   2 sodium [extracellular space] + phosphate [extracellular space] ⇌ phosphate [cytosol] + 2 sodium [cytosol]
   Genes: Slc34a3 or Slc20a2 or Slc20a1

148. pyruvate reversible transport via proton symport (PYRt2r)
   proton [extracellular space] + pyruvate [extracellular space] ⇌ proton [cytosol] + pyruvate [cytosol]
   Genes: Slc16a3 or Slc16a7 or Slc16a1

149. Acetoacetate/Pyruvate extracellular transport (r2079)
   acetoacetate [cytosol] + pyruvate [extracellular space] ⇌ pyruvate [cytosol] + acetoacetate [extracellular space]
   Genes: Slc16a1

150. acetoacetate transport via proton symport (ACACt2)
   proton [extracellular space] + acetoacetate [extracellular space] ⇌ proton [cytosol] + acetoacetate [cytosol]
   Genes: Slc16a1 or Slc16a7 or Slc16a8 or Slc16a3 or Slc16a14

151. Acetoacetate/Acetate extracellular transport (r2080)
   acetoacetate [cytosol] + acetate [extracellular space] ⇌ acetate [cytosol] + acetoacetate [extracellular space]
   Genes: Slc16a1

152. acetate reversible transport via proton symport (ACt2r)
   proton [extracellular space] + acetate [extracellular space] ⇌ proton [cytosol] + acetate [cytosol]
   Genes: Slc16a1 or Slc16a7 or Slc16a8 or Slc16a3 or Slc16a14

153. 2-Hydroxybutyrate/Acetate extracellular transport (r2087)
   2 hydroxybutyrate c4h7o3 [cytosol] + acetate [extracellular space] ⇌ acetate [cytosol] + 2 hydroxybutyrate c4h7o3 [extracellular space]
   Genes: Slc16a1